De Novo Triacylglycerol Biosynthesis TG(16:1(9Z)/18:1(9Z)/22:2(13Z,16Z)) (SMP0089572, PW090592)

Organism: Rattus norvegicus
Category: Metabolic

Description
A triglyceride (TG, triacylglycerol, TAG, or triacylglyceride) is an ester derived from glycerol and three fatty acids. Triglycerides are the main constituents of body fat in humans and other animals, as well as vegetable fat. They are also present in the blood to enable the bidirectional transference of adipose fat and blood glucose from the liver, and are a major component of human skin oils (Wikipedia). De novo biosynthesis of triglycerides is also known as the phosphatidic acid pathway, and it is mainly associated with the liver and adipose tissue. All membrane-localized enzymes are coloured dark green in the image. First, dihydroxyacetone phosphate (or glycerone phosphate) from glycolysis is used by the cytosolic enzyme glycerol-3-phosphate dehydrogenase [NAD(+)] to synthesize sn-glycerol 3-phosphate. Second, the mitochondrial outer membrane enzyme glycerol-3-phosphate acyltransferase esterifies an acyl-group to the sn-1 position of sn-glycerol 3-phosphate to form 1-acyl-sn-glycerol 3-phosphate (lysophosphatidic acid or LPA). The next three steps are localized to the endoplasmic reticulum membrane. The enzyme 1-acyl-sn-glycerol-3-phosphate acyltransferase converts LPA into phosphatidic acid (1,2-diacyl-sn-glycerol 3-phosphate) by esterifying an acyl-group to the sn-2 position of the glycerol backbone. Next, magnesium-dependent phosphatidate phosphatase catalyzes the conversion of phosphatidic acid into diacylglycerol. Last, the enzyme diacylglycerol O-acyltransferase synthesizes triacylglycerol from diacylglycerol and a fatty acyl-CoA.

Proteins
Glycerol-3-phosphate dehydrogenase [NAD(+)] (Gpd1l, D3ZAP9); Glycerol-3-phosphate acyltransferase 2, mitochondrial (Gpat2, D3ZI76); 1-acylglycerol-3-phosphate O-acyltransferase 1; Lipin 2; Diacylglycerol O-acyltransferase 1 (Dgat1, Q9ERM3)

Metabolites
Coenzyme A; DG(16:1(9Z)/18:1(9Z)/0:0); Dihydroxyacetone phosphate; Docosadienoyl-CoA; Glycerol 3-phosphate; Hydrogen Ion; LPA(16:1(9Z)/0:0); NAD; NADH; Oleoyl-CoA; PA(16:1(9Z)/18:1(9Z)); Palmitoleyl-CoA; Phosphate; TG(16:1(9Z)/18:1(9Z)/22:2(13Z,16Z)); Water

Reactions
1. NADH + Dihydroxyacetone phosphate + Hydrogen Ion => NAD + Glycerol 3-phosphate; catalysed by Glycerol-3-phosphate dehydrogenase [NAD(+)], cytoplasmic (Gpd1l)
2. Palmitoleyl-CoA + Glycerol 3-phosphate => Coenzyme A + LPA(16:1(9Z)/0:0); catalysed by Glycerol-3-phosphate acyltransferase 2, mitochondrial (Gpat2)
3. Transport: LPA(16:1(9Z)/0:0) [Mitochondrial Outer Membrane] => LPA(16:1(9Z)/0:0) [Endoplasmic Reticulum Membrane]
4. LPA(16:1(9Z)/0:0) + Oleoyl-CoA => Coenzyme A + PA(16:1(9Z)/18:1(9Z)); catalysed by 1-acylglycerol-3-phosphate O-acyltransferase 1
5. PA(16:1(9Z)/18:1(9Z)) + Water => DG(16:1(9Z)/18:1(9Z)/0:0) + Phosphate; catalysed by Lipin 2
6. DG(16:1(9Z)/18:1(9Z)/0:0) + Docosadienoyl-CoA => TG(16:1(9Z)/18:1(9Z)/22:2(13Z,16Z)) + Coenzyme A; catalysed by Diacylglycerol O-acyltransferase (Dgat1)

Linked pathways
Glycolysis via Dihydroxyacetone phosphate